One subsystem of 1529.18 (emmamglass/ProbioticsAndWomensHealth), a genome-scale metabolic model of Clostridium cadaveris: 18 reactions and 32 genes.
The model file names no subsystems; reactions are grouped by the subsystem or pathway that their identifiers have in BiGG, VMH, KEGG or MetaCyc, so a group may be only a fragment of its pathway.
Identifiers like fbe:FF125_09250 are KEGG genes, often of other species, which seem to stand in for this genome's matching genes.

reaction | equation | compartment | EC | gene rule | PMID
chitobiose N-acetylglucosaminohydrolase | Chitobiose + H2O <-> 2 N-Acetyl-beta-D-glucosamine | cytosol | 3.2.1.52 | fbe:FF125_09250 or abra:BN85314460 or erm:EYR00_07055 or bbp:BBPR_1529 or vil:CFK37_19315 or cpi:Cpin_0839 or ccoh:SAMEA4530647_1876 or pyg:AWM70_12160 or stv:V470_10735 | -
Protein-N(pai)-phosphohistidine:sugar N(pai)-phosphotransferase | N-Acetyl-beta-D-glucosamine + Protein N-pros-phosphohistidine <-> N-Acetyl-D-glucosamine 6-phosphate + Protein histidine | cytosol | 2.7.1.69 | arf:AR1Y2_1325 or cbf:CLI_2891 | -
N-Acetyl-D-glucosamine 6-phosphate 2-epimerase | N-Acetyl-D-glucosamine 6-phosphate <-> N-Acetylmannosamine 6-phosphate | cytosol | 5.1.3.9 | csep:CP523_11220 | -
N-Acetyl-D-glucosamine-6-phosphate amidohydrolase | H2O + N-Acetyl-D-glucosamine 6-phosphate <-> Acetate + D-Glucosamine phosphate | cytosol | 3.5.1.25 | cpf:CPF_2434 or csep:CP523_10280 | -
D-Glucosamine-6-Phosphate Aminohydrolase (Ketol Isomerizing) | H2O + D-Glucosamine phosphate <-> NH3 + 6-O-phosphonato-beta-D-fructofuranose | cytosol | 3.5.99.6 | cpe:CPE2434 | -
Glucosamine-Phosphate N-Acetyltransferase | Acetyl-CoA + D-Glucosamine phosphate -> CoA + H+ + N-Acetyl-D-glucosamine 6-phosphate | cytosol | 2.3.1.4 | nic:DSQ20_03005 or nir:NSED_02720 | -
N-Acetylmuramate 6-Phosphate Hydro-Lyase (N-Acetyl-D-Glucosamine 6-Phosphate Forming) | 2-acetamido-3-O-[(1R)-1-carboxylatoethyl]-2-deoxy-6-O-phosphonato-beta-D-glucopyranose + H2O <-> D-Lactate + N-Acetyl-D-glucosamine 6-phosphate | cytosol | 4.2.1.126 | cia:BEN51_02345 | -
Phosphoglucosamine Mutase | D-Glucosamine phosphate <-> D-Glucosamine1-phosphate | cytosol | 5.4.2.10 | cno:NT01CX_1165 | -
Glucosamine-1-Phosphate N-Acetyltransferase | Acetyl-CoA + D-Glucosamine1-phosphate -> CoA + H+ + N-Acetyl-D-glucosamine1-phosphate | cytosol | 2.3.1.157 | cdrk:B9W14_24020 or cthd:CDO33_16460 | -
Udp-N-Acetylglucosamine Diphosphorylase | N-Acetyl-D-glucosamine1-phosphate + UTP <-> PPi + UDP-N-acetylglucosamine | cytosol | 2.7.7.23 | cdrk:B9W14_24020 or cthd:CDO33_16460 | -
Phosphoenolpyruvate:Udp-N-Acetyl-D-Glucosamine 1-Carboxyvinyl-Transferase | UDP-N-acetylglucosamine + Phosphoenolpyruvate -> UDP-N-acetylglucosamine enolpyruvate + Phosphate | cytosol | 2.5.1.7 | clj:CLJU_c02460 or cug:C1N91_07610 or cpat:CLPA_c39260 | -
UDP-N-acetylmuramate:NADP+ oxidoreductase | UDP-MurNAc + NADP <-> NADPH + H+ + UDP-N-acetylglucosamine enolpyruvate | cytosol | 1.1.1.158, 1.3.1.98 | cchv:BTM20_02050 | -
UDP-N-acetylmuramate:NADP+ oxidoreductase | UDP-MurNAc + NAD <-> NADH + H+ + UDP-N-acetylglucosamine enolpyruvate | cytosol | 1.1.1.158, 1.3.1.98 | cchv:BTM20_02050 | -
Udp-N-Acetylglucosamine Hydro-Lyase (Inverting; Udp-2-Acetamido-2,6-Dideoxy-Beta-L-Arabino-Hexos-4-Ulose-Forming) | UDP-N-acetylglucosamine -> UDP-2-acetamido-2,6-dideoxy-beta-L-arabino-4-hexulose + H2O | cytosol | 4.2.1.115 | txy:Thexy_1804 or mib:UY43_C0001G0711 | -
UDP-N-acetyl-D-glucosamine 2-epimerase | UDP-N-acetylglucosamine <-> UDP-N-acetyl-D-mannosamine | cytosol | 5.1.3.14 | vvl:VV93_v1c03320 or cpe:CPE2196 | -
Atp:D-Glucosamine 6-Phosphotransferase | GLUM + ATP <-> ADP + H+ + D-Glucosamine phosphate | cytosol | 2.7.1.1, 2.7.1.8 | rlg:Rleg_5366 | -
Protein-N(pai)-phosphohistidine:sugar N(pai)-phosphotransferase | N-Acetylmuramate + Protein N-pros-phosphohistidine <-> Protein histidine + 2-acetamido-3-O-[(1R)-1-carboxylatoethyl]-2-deoxy-6-O-phosphonato-beta-D-glucopyranose | cytosol | 2.7.1.69 | cpf:CPF_0070 | -
rxn07474 | UDP-L-Ara4O + L-Glutamate <-> UDP-L-Ara4N + 2-Oxoglutarate | cytosol | 2.6.1.87, 2.6.1.92 | ded:DHBDCA_p2675 | -

Genes: clj:CLJU_c02460, cug:C1N91_07610, cpat:CLPA_c39260, csep:CP523_11220, txy:Thexy_1804, mib:UY43_C0001G0711, cpe:CPE2434, vvl:VV93_v1c03320, cpe:CPE2196, fbe:FF125_09250, abra:BN85314460, erm:EYR00_07055, bbp:BBPR_1529, vil:CFK37_19315, cpi:Cpin_0839, ccoh:SAMEA4530647_1876, pyg:AWM70_12160, stv:V470_10735, nic:DSQ20_03005, nir:NSED_02720, arf:AR1Y2_1325, cbf:CLI_2891, cpf:CPF_2434, csep:CP523_10280, cno:NT01CX_1165, cchv:BTM20_02050, cdrk:B9W14_24020, cthd:CDO33_16460, ded:DHBDCA_p2675, rlg:Rleg_5366, cia:BEN51_02345, cpf:CPF_0070

Subsystem: Amino sugar and nucleotide sugar metabolism